# De Novo Triacylglycerol Biosynthesis TG(18:0/16:0/18:3(9Z,12Z,15Z)) (SMP0150958, PW152627)

Organism: Bos taurus
Category: Metabolite Pathway / Metabolic
Propagated by homology from SMP0016045

## Summary
A triglyceride (TG, triacylglycerol, TAG, or triacylglyceride) is an ester derived from glycerol and three fatty acids. Triglycerides are the main constituents of body fat in humans and other animals, as well as vegetable fat. They are also present in the blood to enable the bidirectional transference of adipose fat and blood glucose from the liver, and are a major component of human skin oils. (Wikipedia) De novo biosynthesis of triglycerides is also known as the phosphatidic acid pathway, and it is mainly associated with the liver and adipose tissue. All membrane-localized enzymes are coloured dark green in the image. First, dihydroxyacetone phosphate (or glycerone phosphate) from glycolysis is used by the cytosolic enzyme glycerol-3-phosphate dehydrogenase [NAD(+)] to synthesize sn-glycerol 3-phosphate. Second, the mitochondrial outer membrane enzyme glycerol-3-phosphate acyltransferase esterifies an acyl-group to the sn-1 position of sn-glycerol 3-phosphate to form 1-acyl-sn-glycerol 3-phosphate (lysophosphatidic acid or LPA). The next three steps are localized to the endoplasmic reticulum membrane. The enzyme 1-acyl-sn-glycerol-3-phosphate acyltransferase converts LPA into phosphatidic acid (1,2-diacyl-sn-glycerol 3-phosphate) by esterifying an acyl-group to the sn-2 position of the glycerol backbone. Next, magnesium-dependent phosphatidate phosphatase catalyzes the conversion of phosphatidic acid into diacylglycerol. Last, the enzyme diacylglycerol O-acyltransferase synthesizes triacylglycerol from diacylglycerol and a fatty acyl-CoA.

## Proteins
Glycerol-3-phosphate dehydrogenase [NAD(+)], cytoplasmic (GPD1, Q5EA88)

## Metabolites
Coenzyme A; DG(18:0/16:0/0:0); Dihydroxyacetone phosphate; Glycerol 3-phosphate; Hydrogen Ion; LysoPA(18:0/0:0); NAD; NADH; PA(18:0/16:0); Phosphate; Stearoyl-CoA; TG(18:0/16:0/18:3(9Z,12Z,15Z))[iso6]; Water; α-Linolenoyl-CoA

## Reactions among these elements
1. PA(18:0/16:0) + Water => DG(18:0/16:0/0:0) + Phosphate; catalysed by Phosphatidate phosphatase
2. DG(18:0/16:0/0:0) + α-Linolenoyl-CoA => TG(18:0/16:0/18:3(9Z,12Z,15Z))[iso6] + Coenzyme A; catalysed by Diacylglycerol O-acyltransferase
3. Dihydroxyacetone phosphate + NADH => Glycerol 3-phosphate + NAD; catalysed by Glycerol-3-phosphate dehydrogenase [NAD(+)], cytoplasmic (GPD1)
4. Stearoyl-CoA + Glycerol 3-phosphate => Coenzyme A + LysoPA(18:0/0:0); catalysed by Glycerol-3-phosphate acyltransferase (GNPAT), glycerol-3-phosphate acyltransferase

## References
PMID 16305752, PMID 16276094, PMID 11860120, PMID 19393038, PMID 11827942, PMID 12077321